Chlorocyclohexane and chlorobenzene degradation - Methylobacterium sp. NI91
KEGG pathway meni00361
Organism: Methylobacterium sp. NI91 (Prokaryotes > Bacteria > Alphaproteobacteria > Methylobacterium)
Genes are placed on KEGG's reference pathway by orthology. The organism may not use every step.
Class: Metabolism > Xenobiotics biodegradation and metabolism

Reactions:
* 2,5-Dichloro-carboxymethylenebut-2-en-4-olide => 2,5-Dichloro-4-oxohex-2-enedioate. 2,5-Dichloro-carboxymethylenebut-2-en-4-olide + H2O <=> 2,5-Dichloro-4-oxohex-2-enedioate (R06835, EC 3.1.1.45). Catalysed by carboxymethylenebutenolidase: GU700_08155.
* Chloroacetic acid => Glycolate. Chloroacetic acid + H2O <=> Glycolate + Hydrochloric acid (R05287, EC 3.8.1.2, 3.8.1.3). Catalysed by 2-haloacid dehalogenase: GU700_15215; haloacetate dehalogenase: GU700_17895, GU700_18990.
* cis-2-Chloro-4-carboxymethylenebut-2-en-1,4-olide => 2-Chloromaleylacetate. cis-2-Chloro-4-carboxymethylenebut-2-en-1,4-olide + H2O <=> 2-Chloromaleylacetate (R05511, EC 3.1.1.45). Catalysed by carboxymethylenebutenolidase: GU700_08155.
* trans-4-Carboxymethylenebut-2-en-4-olide => 2-Maleylacetate. trans-4-Carboxymethylenebut-2-en-4-olide + H2O <=> 2-Maleylacetate (R06838, EC 3.1.1.45). Catalysed by carboxymethylenebutenolidase: GU700_08155.
* cis-4-Carboxymethylenebut-2-en-4-olide => 2-Maleylacetate. cis-4-Carboxymethylenebut-2-en-4-olide + H2O <=> 2-Maleylacetate (R03893, EC 3.1.1.45). Catalysed by carboxymethylenebutenolidase: GU700_08155.
* Protoanemonin => cis-Acetylacrylate. Protoanemonin + H2O <=> cis-Acetylacrylate (R05510, EC 3.1.1.45). Catalysed by carboxymethylenebutenolidase: GU700_08155.
* 2,3,5-Trichlorodienelactone => 2,3,5-Trichloromaleylacetate. 2,3,5-Trichlorodienelactone + H2O <=> 2,3,5-Trichloromaleylacetate (R09136, EC 3.1.1.45). Catalysed by carboxymethylenebutenolidase: GU700_08155.
